Cardiolipin Biosynthesis CL(13:0/19:0/i-20:0/25:0) (SMP0622960)

Organism: Rattus norvegicus
Category: Metabolite Pathway / Metabolic
Propagated by homology from SMP0195796

Summary
Cardiolipin (CL) is an important component of the inner mitochondrial membrane where it constitutes about 20% of the total lipid composition. It is essential for the optimal function of numerous enzymes that are involved in mitochondrial energy metabolism (Wikipedia). Cardiolipin biosynthesis occurs mainly in the mitochondria, but there also exists an alternative synthesis route for CDP-diacylglycerol that takes place in the endoplasmic reticulum. This second route may supplement this pathway. All membrane-localized enzymes are coloured dark green in the image. First, dihydroxyacetone phosphate (or glycerone phosphate) from glycolysis is used by the cytosolic enzyme glycerol-3-phosphate dehydrogenase [NAD(+)] to synthesize sn-glycerol 3-phosphate. Second, the mitochondrial outer membrane enzyme glycerol-3-phosphate acyltransferase esterifies an acyl-group to the sn-1 position of sn-glycerol 3-phosphate to form 1-acyl-sn-glycerol 3-phosphate (lysophosphatidic acid or LPA). Third, the enzyme 1-acyl-sn-glycerol-3-phosphate acyltransferase converts LPA into phosphatidic acid (PA or 1,2-diacyl-sn-glycerol 3-phosphate) by esterifying an acyl-group to the sn-2 position of the glycerol backbone. PA is then transferred to the inner mitochondrial membrane to continue cardiolipin synthesis. Fourth, magnesium-dependent phosphatidate cytidylyltransferase catalyzes the conversion of PA into CDP-diacylglycerol. Fifth, CDP-diacylglycerol--glycerol-3-phosphate 3-phosphatidyltransferase synthesizes phosphatidylglycerophosphate (PGP). Sixth, phosphatidylglycerophosphatase and protein-tyrosine phosphatase dephosphorylates PGP to form phosphatidylglycerol (PG). Last, cardiolipin synthase catalyzes the synthesis of cardiolipin by transferring a phosphatidyl group from a second CDP-diacylglycerol to PG. It requires a divalent metal cation cofactor.

References
PMID 15057822, PMID 22673903, PMID 15489334, PMID 15632090